Valine, leucine, and isoleucine metabolism in Escherichia coli O104 H4 str 11 02093
Subsystem of AGORA2 Escherichia coli O104 H4 str 11 02093, a genome-scale metabolic model of Escherichia coli O104 H4 str 11 02093, version 2.01. It holds 32 reactions and 38 genes.

reaction | equation | compartment | EC | gene rule | PMID
ACOADH2: acyl-CoA dehydrogenase (Isobutiryl-CoA) | 2 isobutyryl-CoA(4-) + O2 -> 2 2-Methylprop-2-enoyl-CoA + 2 Water | cytosol | 1.3.8.1 | BAE58_RS12375 | -
ALAM: (2S)-alpha-Leucine 2,3-aminomutase | L-leucine <-> (3R)-beta-Leucine | cytosol | - | BAE58_RS23590 | -
DHAD1: dihydroxy-acid dehydratase (2,3-dihydroxy-3-methylbutanoate) | (R)-2,3-Dihydroxy-3-methylbutanoate -> 3-methyl-2-oxobutanoate + Water | cytosol | 4.2.1.9 | 1240771.3.1243.peg | -
3MOBS: 3-methyl-2-oxobutanoate synthase | 3-Carboxy-3-hydroxy-4-methylpentanoate + Coenzyme A + proton <-> 3-methyl-2-oxobutanoate + Acetyl-CoA + Water | cytosol | 2.3.3.13, 4.1.3.12 | 1240771.3.2301.peg | -
VALTA: Valine Transaminase | 2-Oxoglutarate + L-valine <-> 3-methyl-2-oxobutanoate + L-glutamate | cytosol | 2.6.1.42, 2.6.1.6 | 1240771.3.1242_18.peg | -
VPAMTr: Valine-pyruvate aminotransferase, reversible | Pyruvate + L-valine <-> 3-methyl-2-oxobutanoate + L-alanine | cytosol | 2.6.1.66 | 1240771.3.996.peg | -
ILETA: Isoleucine Transaminase | 2-Oxoglutarate + L-isoleucine <-> 3-methyl-2-oxopentanoate + L-glutamate | cytosol | 2.6.1.42 | 1240771.3.1242_18.peg | -
OIVD3: 2-oxoisovalerate dehydrogenase (acylating; 3-methyl-2-oxopentanoate) | 3-methyl-2-oxopentanoate + Coenzyme A + Nicotinamide adenine dinucleotide -> 2-methylbutanoyl-CoA(4-) + Carbon dioxide + Nicotinamide adenine dinucleotide - reduced | cytosol | 1.2.1.25 | - | -
ACOAD20: (S)-2-methylbutanoyl-CoA:oxygen 2,3-oxidoreductase | 2 2-methylbutanoyl-CoA(4-) + O2 -> 2 2-methylcrotonoyl-CoA(4-) + 2 Water | cytosol | 1.3.8.1 | BAE58_RS12375 | -
LEUTA: Leucine Transaminase | 2-Oxoglutarate + L-leucine <-> 4-methyl-2-oxopentanoate + L-glutamate | cytosol | 2.6.1.42, 2.6.1.6, 2.6.1.67 | 1240771.3.1242_18.peg | -
OIVD1r: 2-oxoisovalerate dehydrogenase (acylating; 4-methyl-2-oxopentaoate) | 4-methyl-2-oxopentanoate + Coenzyme A + Nicotinamide adenine dinucleotide <-> Carbon dioxide + Isovaleryl-CoA + Nicotinamide adenine dinucleotide - reduced | cytosol | 1.2.1.25 | - | -
HIBD: 3 hydroxyisobutyrate dehydrogenase | 3-hydroxy-2-methylpropanoate + Nicotinamide adenine dinucleotide -> 2-methyl-3-oxopropanoate + proton + Nicotinamide adenine dinucleotide - reduced | cytosol | 1.1.1.31 | BAE58_RS06475 or BAE58_RS23955 | -
IPMD2: (2R,3S)-3-methylmalate:NAD+ oxidoreductase | D-erythro-3-Methylmalate + Nicotinamide adenine dinucleotide -> 2-Oxobutanoate + Carbon dioxide + Nicotinamide adenine dinucleotide - reduced | cytosol | - | 1240771.3.2300.peg | -
ACHBPL: (S)-2-Aceto-2-hydroxybutanoate pyruvate-lyase (carboxylating) | 2-Oxobutanoate + Hydroxy ethyl Thiamin diphosphate <-> (S)-2-Aceto-2-hydroxybutanoate + Thiamine diphosphate | cytosol | 2.2.1.6 | 1240771.3.1141_7.peg or 1240771.3.1142_6.peg or 1240771.3.1240_6.peg or 1240771.3.1241_7.peg or 1240771.3.2306_6.peg or 1240771.3.2307_7.peg | -
2AHBUTI: (S)-2-Aceto-2-hydroxybutanoate isomerase | (S)-2-Aceto-2-hydroxybutanoate <-> (R)-3-Hydroxy-3-methyl-2-oxopentanoate | cytosol | 1.1.1.86, 5.4.99.3 | (WP_001387186.1 or BAE58_RS06095) or (WP_001387186.1 or BAE58_RS06095) | -
23DHMPO: (R)-2,3-Dihydroxy-3-methylpentanoate:NADP+ oxidoreductase | (R)-2,3-Dihydroxy-3-methylpentanoate + Nicotinamide adenine dinucleotide phosphate <-> (R)-3-Hydroxy-3-methyl-2-oxopentanoate + proton + Nicotinamide adenine dinucleotide phosphate - reduced | cytosol | 1.1.1.86 | (WP_001387186.1 or BAE58_RS06095) or (BAE58_RS06095 or WP_001387186.1) | -
KARA2: ketol-acid reductoisomerase (2-Acetolactate) | (S)-2-Aceto-2-hydroxybutanoate + proton + Nicotinamide adenine dinucleotide phosphate - reduced <-> (R)-2,3-Dihydroxy-3-methylpentanoate + Nicotinamide adenine dinucleotide phosphate | cytosol | 1.1.1.86 | 1240771.3.1246.peg | -
DHAD2: Dihydroxy-acid dehydratase (2,3-dihydroxy-3-methylpentanoate) | (R)-2,3-Dihydroxy-3-methylpentanoate -> 3-methyl-2-oxopentanoate + Water | cytosol | 4.2.1.9 | 1240771.3.1243.peg | -
ACLS_a: pyruvatethiamin diphosphate acetaldehydetransferase | proton + Pyruvate + Thiamine diphosphate -> Carbon dioxide + Hydroxy ethyl Thiamin diphosphate | cytosol | 2.2.1.6 | ((BAE58_RS11515 or BAE58_RS05550 or BAE58_RS06065) and (BAE58_RS10465 or BAE58_RS11520 or BAE58_RS06070 or BAE58_RS05545 or WP_001252744.1)) or (BAE58_RS11700 or WP_000003820.1) or (WP_001387298.1 or WP_000168480.1) | -
ACLS_b: 2-Acetolactate pyruvate-lyase (carboxylating) | (S)-2-Acetolactate + Thiamine diphosphate <-> Hydroxy ethyl Thiamin diphosphate + Pyruvate | cytosol | 2.2.1.6 | 1240771.3.1141_7.peg or 1240771.3.1142_6.peg or 1240771.3.1240_6.peg or 1240771.3.1241_7.peg or 1240771.3.2306_6.peg or 1240771.3.2307_7.peg | -
ACLS: acetolactate synthase | proton + 2 Pyruvate -> (S)-2-Acetolactate + Carbon dioxide | cytosol | 2.2.1.6 | WP_000168480.1 or WP_001387298.1 | -
ALACI: (S)-2-Acetolactate isomerase | (S)-2-Acetolactate <-> 2-Oxo-3-hydroxyisovalerate | cytosol | 5.4.99.3, 1.1.1.86 | 1240771.3.1246.peg | -
KARA3: ketol-acid reductoisomerase (2,3-dihydroxy-3-methylbutanoate) | (R)-2,3-Dihydroxy-3-methylbutanoate + Nicotinamide adenine dinucleotide phosphate <-> 2-Oxo-3-hydroxyisovalerate + proton + Nicotinamide adenine dinucleotide phosphate - reduced | cytosol | 1.1.1.86 | 1240771.3.1246.peg | -
KARA1: ketol-acid reductoisomerase (2,3-dihydroxy-3-methylbutanoate) | (R)-2,3-Dihydroxy-3-methylbutanoate + Nicotinamide adenine dinucleotide phosphate <-> (S)-2-Acetolactate + proton + Nicotinamide adenine dinucleotide phosphate - reduced | cytosol | 1.1.1.86 | 1240771.3.1246.peg | -
LPAMS: Lipoamide synthase | S-Acetyldihydrolipoamide + Thiamine diphosphate -> Hydroxy ethyl Thiamin diphosphate + lipoamide | cytosol | 1.2.4.1 | BAE58_RS11700 or WP_000003820.1 | -
IPMDr: 3-isopropylmalate dehydrogenase (EC 1.1.1.85) | 3-Carboxy-2-hydroxy-4-methylpentanoate + Nicotinamide adenine dinucleotide <-> 3-Carboxy-4-methyl-2-oxopentanoate + proton + Nicotinamide adenine dinucleotide - reduced | cytosol | 1.1.1.85 | 1240771.3.2300.peg | -
OMCDC: 2-Oxo-4-methyl-3-carboxypentanoate decarboxylation | 3-Carboxy-4-methyl-2-oxopentanoate + proton -> 4-methyl-2-oxopentanoate + Carbon dioxide | cytosol | 1.1.1.85 | - | -
IPPMIa: 3-isopropylmalate dehydratase | 3-Carboxy-2-hydroxy-4-methylpentanoate <-> 2-Isopropylmaleate + Water | cytosol | 4.2.1.33 | 1240771.3.2298_16.peg or 1240771.3.2299_15.peg | -
IPPMIb: 2-isopropylmalate hydratase | 2-Isopropylmaleate + Water <-> 3-Carboxy-3-hydroxy-4-methylpentanoate | cytosol | 4.2.1.33 | 1240771.3.2298_16.peg or 1240771.3.2299_15.peg | -
MACCOAT: 2-Methylacetyl-CoA thiolase | 2-methylacetoacetyl-CoA(4-) + Coenzyme A -> Acetyl-CoA + Propanoyl-CoA | cytosol | 2.3.1.16 | WP_000438788.1 or BAE58_RS23960 or WP_000531990.1 or BAE58_RS06470 | -
MMCD: Methylmalonyl Coenzyme A Decarboxylase | proton + (S)-methylmalonyl-CoA(5-) -> Carbon dioxide + Propanoyl-CoA | cytosol | 4.1.1.9 | BAE58_RS26995 or WP_000122080.1 | -
MMCOAHL: (2R,3S)-2-methylmalyl-CoA hydro-lyase (2-methylfumaryl-CoA-forming) | L-erythro-3-Methylmalyl-CoA <-> Water + proton + Mesaconyl-CoA | cytosol | - | BAE58_RS23955 or BAE58_RS06475 | -

Genes: WP_001387186.1, BAE58_RS06095, 1240771.3.2301.peg, 1240771.3.1141_7.peg, 1240771.3.1142_6.peg, 1240771.3.1240_6.peg, 1240771.3.1241_7.peg, 1240771.3.2306_6.peg, 1240771.3.2307_7.peg, WP_000168480.1, WP_001387298.1, BAE58_RS11515, BAE58_RS05550, BAE58_RS06065, BAE58_RS10465, BAE58_RS11520, BAE58_RS06070, BAE58_RS05545, WP_001252744.1, BAE58_RS11700, WP_000003820.1, BAE58_RS12375, 1240771.3.1246.peg, BAE58_RS23590, 1240771.3.1243.peg, BAE58_RS06475, BAE58_RS23955, 1240771.3.1242_18.peg, 1240771.3.2300.peg, 1240771.3.2298_16.peg, 1240771.3.2299_15.peg, WP_000438788.1, BAE58_RS23960, WP_000531990.1, BAE58_RS06470, BAE58_RS26995, WP_000122080.1, 1240771.3.996.peg